O-Antigen repeat unit biosynthesis - Mycolicibacterium smegmatis INHR2
KEGG pathway msh00542
Organism: Mycolicibacterium smegmatis INHR2 (Prokaryotes > Bacteria > Actinomycetota > Mycolicibacterium)
Derived from the reference map by orthology, which does not show that the pathway is active here.
Class: Metabolism > Glycan biosynthesis and metabolism

O-antigen is a repetitive glycan polymer synthesized as the most variable part in the lipopolysaccharide (LPS) biosynthesis (map00541). Structural diversity of O-antigen repeat units results from genetic diversity as summarized here for completely sequenced Escherichia coli genomes, many of which are for pathogenic strains.

Genes:
LI98_24470: UDP-phosphate alpha-N-acetylglucosaminyl 1-phosphate transferase [K02851; EC 2.7.8.33, 2.7.8.35]
